A KEGG organism pathway
Organism: Novilysobacter ciconiae (Prokaryotes > Bacteria > other Gammaproteobacteria > Novilysobacter)
The steps and any description are KEGG's general ones. This genome's genes are matched to them by orthology.
Only part of this genome's gene assignments is listed here. (part 6 of 6)

## Further reactions
* Pyridoxal phosphate <=> Pyridoxamine phosphate. Pyridoxamine phosphate + H2O + Oxygen <=> Pyridoxal phosphate + Ammonia + Hydrogen peroxide (R00277, EC 1.4.3.5). Catalysed by pyridoxamine 5'-phosphate oxidase: pdxH.
* Pyridoxamine phosphate <=> Pyridoxamine. ATP + Pyridoxamine <=> ADP + Pyridoxamine phosphate (R02493, EC 2.7.1.35). Catalysed by pyridoxine kinase: pdxK.
* D-Glucono-1,5-lactone <=> D-Glucose. D-Glucose + Quinone <=> D-Glucono-1,5-lactone + Hydroquinone (R00305, EC 1.1.5.9). Catalysed by glucose dehydrogenase: INQ41_06200.
* D-Glucono-1,5-lactone <=> D-Glucose. D-Glucose + Ubiquinone <=> D-Glucono-1,5-lactone + Ubiquinol (R06620, EC 1.1.5.2). Catalysed by quinoprotein glucose dehydrogenase: INQ41_01165.
* O-Phospho-L-serine <=> L-Cysteine. O-Phospho-L-serine + Hydrogen sulfide <=> L-Cysteine + Orthophosphate (R07274, EC 2.5.1.47). Catalysed by cysteine synthase: INQ41_00485, cysK, INQ41_11285.
* Tryptamine <=> Indole-3-acetaldehyde. Tryptamine + H2O + Oxygen <=> Indole-3-acetaldehyde + Ammonia + Hydrogen peroxide (R02173, EC 1.4.3.4). Catalysed by monoamine oxidase: INQ41_12685.
* Thymine <=> Thymidine. Thymidine + Orthophosphate <=> Thymine + 2-Deoxy-D-ribose 1-phosphate (R01570, EC 2.4.2.4). Catalysed by thymidine phosphorylase: INQ41_06765.
* Thymidine <=> dTMP. ATP + Thymidine <=> ADP + dTMP (R01567, EC 2.7.1.21). Catalysed by thymidine kinase: INQ41_01185.
* dTTP <=> dTMP. dTTP + H2O <=> dTMP + Diphosphate (R11323, EC 3.6.1.-). Catalysed by nucleoside triphosphate pyrophosphatase: maf.
* dTMP <=> Thymine. dTMP + H2O <=> Thymine + 2-Deoxy-D-ribose 1-phosphate (R12956, EC 3.2.2.10). Catalysed by pyrimidine/purine-5'-nucleotide nucleosidase: INQ41_04625.
* Thymidine <=> dTMP. dTMP + H2O <=> Thymidine + Orthophosphate (R01569, EC 3.1.3.5). Catalysed by 5'-nucleotidase: INQ41_07880; 5'/3'-nucleotidase: surE.
* 3-Hydroxypimeloyl-CoA <=> 3-Oxopimeloyl-CoA. 3-Hydroxypimeloyl-CoA + NAD+ <=> 3-Oxopimeloyl-CoA + NADH + H+ (R05305, EC 1.1.1.35). Catalysed by 3-hydroxyacyl-CoA dehydrogenase / enoyl-CoA hydratase / 3-hydroxybutyryl-CoA epimerase: INQ41_09680; 3-hydroxyacyl-CoA dehydrogenase: INQ41_06485.
* 3-Oxopimeloyl-CoA <=> Glutaryl-CoA. 3-Oxopimeloyl-CoA + CoA <=> Glutaryl-CoA + Acetyl-CoA (R05586, EC 2.3.1.16). Catalysed by acetyl-CoA acyltransferase: INQ41_06480.
* Biotin <=> Biotinyl-5'-AMP. ATP + Biotin <=> Diphosphate + Biotinyl-5'-AMP (R01074, EC 6.3.4.15). Catalysed by BirA family transcriptional regulator, biotin operon repressor / biotin---[acetyl-CoA-carboxylase] ligase: INQ41_01570.
* Biotinyl-5'-AMP <=> Holo-[carboxylase]. Biotinyl-5'-AMP + Apo-[carboxylase] <=> AMP + Holo-[carboxylase] (R05145, EC 6.3.4.15). Catalysed by BirA family transcriptional regulator, biotin operon repressor / biotin---[acetyl-CoA-carboxylase] ligase: INQ41_01570.
* HCO3- <=> CO2. HCO3- + H+ <=> CO2 + H2O (R10092, EC 4.2.1.1). Catalysed by carbonic anhydrase: can (INQ41_07795).
* S-Adenosyl-L-homocysteine <=> S-Inosyl-L-homocysteine. S-Adenosyl-L-homocysteine + H2O <=> S-Inosyl-L-homocysteine + Ammonia (R00193, EC 3.5.4.28). Catalysed by 5-methylthioadenosine/S-adenosylhomocysteine deaminase: INQ41_05220.
* 7,8-Dihydrobiopterin <=> Biopterin. 7,8-Dihydrobiopterin + NADP+ <=> Biopterin + NADPH + H+ (R12644, EC 1.5.1.33). Catalysed by pteridine reductase: INQ41_11730.
* Tetrahydrobiopterin <=> Biopterin. Tetrahydrobiopterin + 2 NADP+ <=> Biopterin + 2 NADPH + 2 H+ (R01812, EC 1.5.1.33). Catalysed by pteridine reductase: INQ41_11730.
* Tetrahydrobiopterin <=> 4a-Hydroxytetrahydrobiopterin. L-Phenylalanine + Tetrahydrobiopterin + Oxygen <=> L-Tyrosine + 4a-Hydroxytetrahydrobiopterin (R07211, EC 1.14.16.1). Catalysed by phenylalanine-4-hydroxylase: INQ41_00130.
* 4a-Hydroxytetrahydrobiopterin <=> Dihydrobiopterin. 4a-Hydroxytetrahydrobiopterin <=> Dihydrobiopterin + H2O (R04734, EC 4.2.1.96). Catalysed by 4a-hydroxytetrahydrobiopterin dehydratase: INQ41_06370.
* Tetrahydrobiopterin <=> 7,8-Dihydrobiopterin. Tetrahydrobiopterin + NADP+ <=> 7,8-Dihydrobiopterin + NADPH + H+ (R11765, EC 1.5.1.3, 1.5.1.33). Catalysed by dihydrofolate reductase: INQ41_10695; pteridine reductase: INQ41_11730.
* Tyramine <=> 4-Hydroxyphenylacetaldehyde. Tyramine + H2O + Oxygen <=> 4-Hydroxyphenylacetaldehyde + Ammonia + Hydrogen peroxide (R02382, EC 1.4.3.4). Catalysed by monoamine oxidase: INQ41_12685.
* S-(Hydroxymethyl)glutathione <=> S-Formylglutathione. S-(Hydroxymethyl)glutathione + NAD+ <=> S-Formylglutathione + NADH + H+ (R06983, EC 1.1.1.284). Catalysed by S-(hydroxymethyl)glutathione dehydrogenase / alcohol dehydrogenase: INQ41_02005.
* S-Formylglutathione <=> Formate. S-Formylglutathione + H2O <=> Formate + Glutathione (R00527, EC 3.1.2.12). Catalysed by S-formylglutathione hydrolase: fghA (INQ41_02010).
* Trimethylamine <=> Trimethylamine N-oxide. Trimethylamine + NADPH + H+ + Oxygen <=> Trimethylamine N-oxide + NADP+ + H2O (R05623, EC 1.14.13.148). Catalysed by trimethylamine monooxygenase: INQ41_07870.
* Dopamine <=> 3,4-Dihydroxyphenylacetaldehyde. Dopamine + H2O + Oxygen <=> 3,4-Dihydroxyphenylacetaldehyde + Ammonia + Hydrogen peroxide (R04300, EC 1.4.3.4). Catalysed by monoamine oxidase: INQ41_12685.
* 3-Methoxytyramine <=> 3-Methoxy-4-hydroxyphenylacetaldehyde. 3-Methoxytyramine + H2O + Oxygen <=> 3-Methoxy-4-hydroxyphenylacetaldehyde + Hydrogen peroxide + Ammonia (R04890, EC 1.4.3.4). Catalysed by monoamine oxidase: INQ41_12685.
* Propanoate <=> Propanoyl-CoA. ATP + Propanoate + CoA <=> AMP + Diphosphate + Propanoyl-CoA (R00925, EC 6.2.1.1). Catalysed by acetyl-CoA synthetase: acs.
* Propanoate <=> Propanoyl phosphate. ATP + Propanoate <=> ADP + Propanoyl phosphate (R01353, EC 2.7.2.1). Catalysed by acetate kinase: INQ41_05340, INQ41_06740.
* D-Tagatose 6-phosphate <=> D-Tagatose 1,6-bisphosphate. D-Tagatose 6-phosphate + ATP <=> D-Tagatose 1,6-bisphosphate + ADP (R03236, EC 2.7.1.11). Catalysed by ATP-dependent phosphofructokinase / diphosphate-dependent phosphofructokinase: INQ41_02920.
* myo-Inositol 4-phosphate <=> myo-Inositol. myo-Inositol 4-phosphate + H2O <=> myo-Inositol + Orthophosphate (R01186, EC 3.1.3.25). Catalysed by myo-inositol-1(or 4)-monophosphatase: INQ41_05020.
* N-Carbamoylputrescine <=> Putrescine. N-Carbamoylputrescine + H2O <=> Putrescine + CO2 + Ammonia (R01152, EC 3.5.1.53). Catalysed by N-carbamoylputrescine amidase: INQ41_06415.
* L-Noradrenaline <=> 3,4-Dihydroxymandelaldehyde. L-Noradrenaline + H2O + Oxygen <=> 3,4-Dihydroxymandelaldehyde + Ammonia + Hydrogen peroxide (R02532, EC 1.4.3.4). Catalysed by monoamine oxidase: INQ41_12685.
* 3,4-Dihydroxymandelaldehyde <=> L-Adrenaline. L-Adrenaline + H2O + Oxygen <=> 3,4-Dihydroxymandelaldehyde + Methylamine + Hydrogen peroxide (R02919, EC 1.4.3.4). Catalysed by monoamine oxidase: INQ41_12685.
* L-Metanephrine <=> 3-Methoxy-4-hydroxyphenylglycolaldehyde. L-Metanephrine + H2O + Oxygen <=> 3-Methoxy-4-hydroxyphenylglycolaldehyde + Hydrogen peroxide + Methylamine (R04894, EC 1.4.3.4). Catalysed by monoamine oxidase: INQ41_12685.
* 3,4-Dihydroxymandelaldehyde <=> 3,4-Dihydroxyphenylethyleneglycol. 3,4-Dihydroxyphenylethyleneglycol + NAD+ <=> 3,4-Dihydroxymandelaldehyde + NADH + H+ (R04880, EC 1.1.1.1). Catalysed by S-(hydroxymethyl)glutathione dehydrogenase / alcohol dehydrogenase: INQ41_02005.
* L-Normetanephrine <=> 3-Methoxy-4-hydroxyphenylglycolaldehyde. L-Normetanephrine + H2O + Oxygen <=> 3-Methoxy-4-hydroxyphenylglycolaldehyde + Ammonia + Hydrogen peroxide (R04893, EC 1.4.3.4). Catalysed by monoamine oxidase: INQ41_12685.
* Creatinine <=> N-Methylhydantoin. Creatinine + H2O <=> N-Methylhydantoin + Ammonia (R02922, EC 3.5.4.21). Catalysed by cytosine/creatinine deaminase: codA; cytosine/creatinine deaminase: INQ41_12105.
* L-Glutamate 5-semialdehyde <=> L-Glutamate. L-Glutamate 5-semialdehyde + NAD+ + H2O <=> L-Glutamate + NADH + H+ (R00245, EC 1.2.1.88). Catalysed by RHH-type transcriptional regulator, proline utilization regulon repressor / proline dehydrogenase / delta 1-pyrroline-5-carboxylate dehydrogenase: putA.
* 3'-Phosphoadenylyl sulfate <=> Adenylyl sulfate. 3'-Phosphoadenylyl sulfate + H2O <=> Adenylyl sulfate + Orthophosphate (R00508, EC 3.1.3.7). Catalysed by 3'(2'), 5'-bisphosphate nucleotidase: cysQ (INQ41_10765).
* UDP-L-arabinose <=> UDP-L-arabinofuranose (R09009, EC 5.4.99.9). Catalysed by UDP-galactopyranose mutase: glf.
* sn-Glycerol 3-phosphate <=> Glycerone phosphate. sn-Glycerol 3-phosphate + NAD+ <=> Glycerone phosphate + NADH + H+ (R00842, EC 1.1.1.94). Catalysed by glycerol-3-phosphate dehydrogenase (NAD(P)+): INQ41_00475.
* sn-Glycerol 3-phosphate <=> Glycerone phosphate. sn-Glycerol 3-phosphate + NADP+ <=> Glycerone phosphate + NADPH + H+ (R00844, EC 1.1.1.94). Catalysed by glycerol-3-phosphate dehydrogenase (NAD(P)+): INQ41_00475.
* 1-Organyl-2-lyso-sn-glycero-3-phosphocholine <=> 1-Radyl-2-acyl-sn-glycero-3-phosphocholine. 1-Radyl-2-acyl-sn-glycero-3-phosphocholine + H2O <=> 1-Organyl-2-lyso-sn-glycero-3-phosphocholine + Carboxylate (R07387, EC 3.1.1.4). Catalysed by phospholipase A1/A2: INQ41_06065.
* 1,2-Diacyl-sn-glycerol <=> Phosphatidate. ATP + 1,2-Diacyl-sn-glycerol <=> ADP + Phosphatidate (R02240, EC 2.7.1.107). Catalysed by diacylglycerol kinase (ATP): INQ41_10730.
* 3-(Methylthio)propanoate <=> 1,2-Dihydroxy-5-(methylthio)pent-1-en-3-one. 1,2-Dihydroxy-5-(methylthio)pent-1-en-3-one + Oxygen <=> 3-(Methylthio)propanoate + Formate + CO (R07363, EC 1.13.11.53). Catalysed by 1,2-dihydroxy-3-keto-5-methylthiopentene dioxygenase: INQ41_05475.
* Phytic acid <=> D-myo-Inositol 1,2,4,5,6-pentakisphosphate. Phytic acid + H2O <=> D-myo-Inositol 1,2,4,5,6-pentakisphosphate + Orthophosphate (R03371, EC 3.1.3.8). Catalysed by 3-phytase: INQ41_10365.
* CDP-diacylglycerol <=> Phosphatidylglycerophosphate. CDP-diacylglycerol + sn-Glycerol 3-phosphate <=> CMP + Phosphatidylglycerophosphate (R01801, EC 2.7.8.5). Catalysed by CDP-diacylglycerol---glycerol-3-phosphate 3-phosphatidyltransferase: pgsA (INQ41_08250).
* D-Glucose 6-phosphate <=> D-Fructose 6-phosphate (R00771, EC 5.3.1.9). Catalysed by glucose-6-phosphate isomerase: pgi.
* Glutathione <=> Cys-Gly. Glutathione + H2O <=> Cys-Gly + L-Glutamate (R00494, EC 3.4.19.13). Catalysed by gamma-glutamyltranspeptidase / glutathione hydrolase: ggt (INQ41_04970), INQ41_11635, ggt (INQ41_11645).
* Cys-Gly <=> Glycine + L-Cysteine. Cys-Gly + H2O <=> L-Cysteine + Glycine (R00899, EC 3.4.11.1). Catalysed by leucyl aminopeptidase: INQ41_02120, INQ41_11975.
* Glutathione <=> (5-L-Glutamyl)-L-amino acid. Glutathione + L-Amino acid <=> Cys-Gly + (5-L-Glutamyl)-L-amino acid (R01262, EC 2.3.2.2). Catalysed by gamma-glutamyltranspeptidase / glutathione hydrolase: ggt, INQ41_11635.
* Glutathione <=> R-S-Glutathione. RX + Glutathione <=> Halide + R-S-Glutathione (R03522, EC 2.5.1.18). Catalysed by glutathione S-transferase: INQ41_08175.
* R-S-Glutathione <=> R-S-Cysteinylglycine. R-S-Glutathione + H2O <=> R-S-Cysteinylglycine + L-Glutamate (R03916, EC 2.3.2.2). Catalysed by gamma-glutamyltranspeptidase / glutathione hydrolase: ggt, INQ41_11635.
* R-S-Cysteinylglycine <=> S-Substituted L-cysteine. R-S-Cysteinylglycine + H2O <=> S-Substituted L-cysteine + Glycine (R04951, EC 3.4.11.1). Catalysed by leucyl aminopeptidase: INQ41_02120, INQ41_11975.
* Glutathione disulfide <=> Glutathione. 2 Glutathione + ROOH <=> Glutathione disulfide + H2O + ROH (R12578, EC 1.11.1.27). Catalysed by glutaredoxin/glutathione-dependent peroxiredoxin: INQ41_08020.
* Peptide <=> L-Proline. Peptide + H2O <=> L-Proline + Peptide (R00135, EC 3.4.11.5). Catalysed by proline iminopeptidase: pip (INQ41_10590).
* L-Asparagine <=> L-Aspartate. L-Asparagine + H2O <=> L-Aspartate + Ammonia (R00485, EC 3.5.1.1). Catalysed by L-asparaginase: INQ41_02295; L-asparaginase / beta-aspartyl-peptidase: INQ41_10735.
* L-Asparagine <=> L-Aspartate. ATP + L-Aspartate + L-Glutamine + H2O <=> AMP + Diphosphate + L-Asparagine + L-Glutamate (R00578, EC 6.3.5.4). Catalysed by asparagine synthase (glutamine-hydrolysing): asnB (INQ41_01105), asnB (INQ41_09265).
* ITP <=> IMP. ITP + H2O <=> IMP + Diphosphate (R00720, EC 3.6.1.66). Catalysed by XTP/dITP diphosphohydrolase: rdgB.
* ITP <=> IDP. ATP + IDP <=> ADP + ITP (R00722, EC 2.7.4.6). Catalysed by nucleoside-diphosphate kinase: ndk.
* Ethanol <=> Acetaldehyde. Ethanol + NADP+ <=> Acetaldehyde + NADPH + H+ (R00746, EC 1.1.1.2). Catalysed by alcohol dehydrogenase (NADP+): INQ41_11540.
* Ethanol <=> Acetaldehyde. Ethanol + NAD+ <=> Acetaldehyde + NADH + H+ (R00754, EC 1.1.1.1). Catalysed by S-(hydroxymethyl)glutathione dehydrogenase / alcohol dehydrogenase: INQ41_02005.
* D-Ribose <=> D-Ribose 5-phosphate. ATP + D-Ribose <=> ADP + D-Ribose 5-phosphate (R01051, EC 2.7.1.15). Catalysed by ribokinase: INQ41_12285.
* ADP-ribose <=> D-Ribose 5-phosphate. ADP-ribose + H2O <=> AMP + D-Ribose 5-phosphate (R01054, EC 3.6.1.13, 3.6.1.-). Catalysed by ADP-ribose diphosphatase: INQ41_10585; ADP compounds hydrolase: nudE (INQ41_10770).
* O-Acetyl-L-homoserine <=> L-Homocysteine. O-Acetyl-L-homoserine + Hydrogen sulfide <=> L-Homocysteine + Acetate (R01287, EC 2.5.1.49). Catalysed by O-acetylhomoserine (thiol)-lyase: INQ41_02755.
* 2-Oxosuccinamate <=> Oxaloacetate. 2-Oxosuccinamate + H2O <=> Oxaloacetate + Ammonia (R00348, EC 3.5.1.3). Catalysed by omega-amidase: INQ41_06280.
* Acyl-[acyl-carrier protein] <=> trans-2,3-Dehydroacyl-[acyl-carrier protein]. Acyl-[acyl-carrier protein] + NADP+ <=> trans-2,3-Dehydroacyl-[acyl-carrier protein] + NADPH + H+ (R01404, EC 1.3.1.10). Catalysed by enoyl-[acyl-carrier protein] reductase I: INQ41_09870.
* 5-Methylcytosine <=> Thymine. 5-Methylcytosine + H2O <=> Thymine + Ammonia (R01411, EC 3.5.4.1). Catalysed by cytosine/creatinine deaminase: codA; cytosine/creatinine deaminase: INQ41_12105.
* Cob(I)alamin <=> Cobamide coenzyme. ATP + Cob(I)alamin <=> Triphosphate + Cobamide coenzyme (R01492, EC 2.5.1.17). Catalysed by cob(I)alamin adenosyltransferase: INQ41_10655.
* Deoxycytidine <=> dCMP. dCMP + H2O <=> Deoxycytidine + Orthophosphate (R01664, EC 3.1.3.5). Catalysed by 5'-nucleotidase: INQ41_07880; 5'/3'-nucleotidase: surE.
* Pyridoxal <=> Pyridoxamine. Pyridoxamine + H2O + Oxygen <=> Pyridoxal + Ammonia + Hydrogen peroxide (R01710, EC 1.4.3.5). Catalysed by pyridoxamine 5'-phosphate oxidase: pdxH.
* Pyridoxal <=> Pyridoxine. Pyridoxine + Oxygen <=> Pyridoxal + Hydrogen peroxide (R01711, EC 1.4.3.5). Catalysed by pyridoxamine 5'-phosphate oxidase: pdxH.
* (R)-S-Lactoylglutathione <=> (R)-Lactate. (R)-S-Lactoylglutathione + H2O <=> Glutathione + (R)-Lactate (R01736, EC 3.1.2.6). Catalysed by hydroxyacylglutathione hydrolase: gloB (INQ41_09860).
* O-Acetyl-L-homoserine <=> L-Homoserine. Acetyl-CoA + L-Homoserine <=> CoA + O-Acetyl-L-homoserine (R01776, EC 2.3.1.31). Catalysed by homoserine O-acetyltransferase/O-succinyltransferase: INQ41_06225, INQ41_10360.
* O-Acetyl-L-homoserine <=> L-Homocysteine. O-Acetyl-L-homoserine + Thiosulfate + Thioredoxin + H+ <=> L-Homocysteine + Sulfite + Thioredoxin disulfide + Acetate (R02026). Catalysed by cystathionine gamma-synthase: metB; O-acetylhomoserine (thiol)-lyase: INQ41_02755.
* N-Methylhistamine <=> Methylimidazole acetaldehyde. N-Methylhistamine + H2O + Oxygen <=> Methylimidazole acetaldehyde + Ammonia + Hydrogen peroxide (R04674, EC 1.4.3.4). Catalysed by monoamine oxidase: INQ41_12685.
* Arachidonate <=> Phosphatidylcholine. Phosphatidylcholine + H2O <=> 1-Acyl-sn-glycero-3-phosphocholine + Arachidonate (R01317, EC 3.1.1.4). Catalysed by phospholipase A1/A2: INQ41_06065.
* Nicotinamide-beta-riboside <=> Nicotinamide D-ribonucleotide. Nicotinamide D-ribonucleotide + H2O <=> Nicotinamide-beta-riboside + Orthophosphate (R02323, EC 3.1.3.5). Catalysed by 5'-nucleotidase: INQ41_07880; 5'/3'-nucleotidase: surE.
* Nicotinamide D-ribonucleotide <=> NAD+. NAD+ + H2O <=> AMP + Nicotinamide D-ribonucleotide (R00103, EC 3.6.1.22). Catalysed by NAD+ diphosphatase: nudC.
* Nicotinamide D-ribonucleotide <=> NAD+. ATP + Nicotinamide D-ribonucleotide <=> Diphosphate + NAD+ (R00137, EC 2.7.7.18). Catalysed by nicotinate-nucleotide adenylyltransferase: nadD.
* Nicotinamide D-ribonucleotide <=> Nicotinate D-ribonucleotide. Nicotinamide D-ribonucleotide + H2O <=> Nicotinate D-ribonucleotide + Ammonia (R02322, EC 3.5.1.42). Catalysed by nicotinamide-nucleotide amidase: INQ41_08970.
* Deoxyuridine <=> dUMP. ATP + Deoxyuridine <=> ADP + dUMP (R02099, EC 2.7.1.21). Catalysed by thymidine kinase: INQ41_01185.
* Deoxyuridine <=> dUMP. dUMP + H2O <=> Deoxyuridine + Orthophosphate (R02102, EC 3.1.3.5). Catalysed by 5'-nucleotidase: INQ41_07880; 5'/3'-nucleotidase: surE.
* Deoxyuridine <=> Uracil. Deoxyuridine + Orthophosphate <=> Uracil + 2-Deoxy-D-ribose 1-phosphate (R02484, EC 2.4.2.4). Catalysed by thymidine phosphorylase: INQ41_06765.
* (R)-S-Lactoylglutathione <=> Methylglyoxal. (R)-S-Lactoylglutathione <=> Glutathione + Methylglyoxal (R02530, EC 4.4.1.5). Catalysed by lactoylglutathione lyase: INQ41_02955.
* beta-D-Fructose 6-phosphate <=> alpha-D-Glucose 6-phosphate. alpha-D-Glucose 6-phosphate <=> beta-D-Fructose 6-phosphate (R02740, EC 5.3.1.9). Catalysed by glucose-6-phosphate isomerase: pgi.
* 2-Deoxy-D-ribose 5-phosphate <=> Deoxyribose. 2-Deoxy-D-ribose 5-phosphate + ADP <=> Deoxyribose + ATP (R02750, EC 2.7.1.15). Catalysed by ribokinase: INQ41_12285.
* 3-Oxoacyl-[acyl-carrier protein] <=> (3R)-3-Hydroxyacyl-[acyl-carrier protein]. (3R)-3-Hydroxyacyl-[acyl-carrier protein] + NADP+ <=> 3-Oxoacyl-[acyl-carrier protein] + NADPH + H+ (R02767, EC 1.1.1.100). Catalysed by 3-oxoacyl-[acyl-carrier protein] reductase: fabG, INQ41_07785, INQ41_11070.
* (3R)-3-Hydroxyacyl-[acyl-carrier protein] <=> trans-2,3-Dehydroacyl-[acyl-carrier protein]. (3R)-3-Hydroxyacyl-[acyl-carrier protein] <=> trans-2,3-Dehydroacyl-[acyl-carrier protein] + H2O (R10208, EC 4.2.1.59). Catalysed by 3-hydroxyacyl-[acyl-carrier protein] dehydratase / trans-2-decenoyl-[acyl-carrier protein] isomerase: fabA; 3-hydroxyacyl-[acyl-carrier-protein] dehydratase: fabZ.
* UDP-N-acetylmuramoyl-L-alanyl-gamma-D-glutamyl-L-lysine <=> UDPMurNAc(oyl-L-Ala-D-gamma-Glu-L-Lys-D-Ala-D-Ala). ATP + UDP-N-acetylmuramoyl-L-alanyl-gamma-D-glutamyl-L-lysine + D-Alanyl-D-alanine <=> ADP + Orthophosphate + UDPMurNAc(oyl-L-Ala-D-gamma-Glu-L-Lys-D-Ala-D-Ala) (R04573, EC 6.3.2.10). Catalysed by UDP-N-acetylmuramoyl-tripeptide--D-alanyl-D-alanine ligase: INQ41_10465.
* UDPMurNAc(oyl-L-Ala-D-gamma-Glu-L-Lys-D-Ala-D-Ala) <=> MurAc(oyl-L-Ala-D-gamma-Glu-L-Lys-D-Ala-D-Ala)-diphospho-undecaprenol. UDPMurNAc(oyl-L-Ala-D-gamma-Glu-L-Lys-D-Ala-D-Ala) + di-trans,poly-cis-Undecaprenyl phosphate <=> UMP + MurAc(oyl-L-Ala-D-gamma-Glu-L-Lys-D-Ala-D-Ala)-diphospho-undecaprenol (R05629, EC 2.7.8.13). Catalysed by phospho-N-acetylmuramoyl-pentapeptide-transferase: INQ41_10460.
* MurAc(oyl-L-Ala-D-gamma-Glu-L-Lys-D-Ala-D-Ala)-diphospho-undecaprenol <=> Undecaprenyl-diphospho-N-acetylmuramoyl-(N-acetylglucosamine)-L-alanyl-gamma-D-glutamyl-L-lysyl-D-alanyl-D-alanine. MurAc(oyl-L-Ala-D-gamma-Glu-L-Lys-D-Ala-D-Ala)-diphospho-undecaprenol + UDP-N-acetyl-alpha-D-glucosamine <=> Undecaprenyl-diphospho-N-acetylmuramoyl-(N-acetylglucosamine)-L-alanyl-gamma-D-glutamyl-L-lysyl-D-alanyl-D-alanine + UDP (R05662, EC 2.4.1.227). Catalysed by UDP-N-acetylglucosamine--N-acetylmuramyl-(pentapeptide) pyrophosphoryl-undecaprenol N-acetylglucosamine transferase: murG.
* XTP <=> Xanthosine 5'-phosphate. XTP + H2O <=> Xanthosine 5'-phosphate + Diphosphate (R02720, EC 3.6.1.66). Catalysed by XTP/dITP diphosphohydrolase: rdgB.
* Tropine <=> Tropinone. Tropine + NADP+ <=> Tropinone + NADPH + H+ (R02832, EC 1.1.1.206). Catalysed by tropinone reductase I: INQ41_01025.
* 5-Hydroxyindoleacetaldehyde <=> Serotonin. Serotonin + H2O + Oxygen <=> 5-Hydroxyindoleacetaldehyde + Ammonia + Hydrogen peroxide (R02908, EC 1.4.3.4). Catalysed by monoamine oxidase: INQ41_12685.
* D-Sorbitol <=> L-Sorbose. D-Sorbitol + FAD <=> FADH2 + L-Sorbose (R02925, EC 1.1.99.21). Catalysed by D-sorbitol/glycerol dehydrogenase (acceptor) large subunit: INQ41_12750.
* Pantetheine <=> Pantetheine 4'-phosphate. ATP + Pantetheine <=> ADP + Pantetheine 4'-phosphate (R02971, EC 2.7.1.33). Catalysed by type III pantothenate kinase: INQ41_01575.
* UDP-N-acetylmuramoyl-L-alanine <=> UDP-N-acetylmuramate. ATP + UDP-N-acetylmuramate + L-Alanine <=> ADP + Orthophosphate + UDP-N-acetylmuramoyl-L-alanine (R03193, EC 6.3.2.8). Catalysed by UDP-N-acetylmuramate--alanine ligase: INQ41_10445.
* O-Acetyl-L-homoserine <=> L-Cystathionine. O-Acetyl-L-homoserine + L-Cysteine <=> L-Cystathionine + Acetate (R03217, EC 2.5.1.48). Catalysed by cystathionine gamma-synthase: metB.
* 3'-AMP <=> Adenosine. 3'-AMP + H2O <=> Adenosine + Orthophosphate (R01562, EC 3.1.3.6). Catalysed by 5'/3'-nucleotidase: surE.
* 3'-UMP <=> Uridine. 3'-UMP + H2O <=> Uridine + Orthophosphate (R01877, EC 3.1.3.6). Catalysed by 5'/3'-nucleotidase: surE.
* Carbamate <=> Carbamoyl phosphate. ATP + Carbamate <=> ADP + Carbamoyl phosphate (R01395, EC 6.3.5.5). Catalysed by carbamoyl-phosphate synthase large subunit: carB; carbamoyl-phosphate synthase small subunit: carA.
* L-Selenocysteine <=> L-Alanine + Hydrogen selenide. L-Selenocysteine + Reduced acceptor <=> Hydrogen selenide + L-Alanine + Acceptor (R03599, EC 4.4.1.16). Catalysed by cysteine desulfurase / selenocysteine lyase: INQ41_04355.
* Linoleate <=> Phosphatidylcholine. Phosphatidylcholine + H2O <=> 1-Acyl-sn-glycero-3-phosphocholine + Linoleate (R07064, EC 3.1.1.4). Catalysed by phospholipase A1/A2: INQ41_06065.
* Glutaminyl-tRNA <=> L-Glutamine. ATP + L-Glutamine + tRNA(Gln) <=> AMP + Diphosphate + Glutaminyl-tRNA (R03652, EC 6.1.1.18). Catalysed by glutaminyl-tRNA synthetase: INQ41_10620.
* Aminoacetone <=> Methylglyoxal. Aminoacetone + H2O + Oxygen <=> Methylglyoxal + Ammonia + Hydrogen peroxide (R02529, EC 1.4.3.4). Catalysed by monoamine oxidase: INQ41_12685.
* Phylloquinone <=> Phylloquinol. Phylloquinone + NADH + H+ <=> Phylloquinol + NAD+ (R03816, EC 1.6.5.2). Catalysed by NAD(P)H dehydrogenase (quinone): wrbA.
* 3'-CMP <=> Cytidine. 3'-CMP + H2O <=> Cytidine + Orthophosphate (R02370, EC 3.1.3.6). Catalysed by 5'/3'-nucleotidase: surE.
* 3-Hydroxyisovaleryl-CoA <=> 3-Methylcrotonyl-CoA. 3-Hydroxyisovaleryl-CoA <=> 3-Methylcrotonyl-CoA + H2O (R04137, EC 4.2.1.17). Catalysed by 3-hydroxyacyl-CoA dehydrogenase / enoyl-CoA hydratase / 3-hydroxybutyryl-CoA epimerase: INQ41_09680.
* (2S,3S)-3-Hydroxy-2-methylbutanoyl-CoA <=> 2-Methylacetoacetyl-CoA. (2S,3S)-3-Hydroxy-2-methylbutanoyl-CoA + NAD+ <=> 2-Methylacetoacetyl-CoA + NADH + H+ (R04203, EC 1.1.1.35). Catalysed by 3-hydroxyacyl-CoA dehydrogenase / enoyl-CoA hydratase / 3-hydroxybutyryl-CoA epimerase: INQ41_09680.
* (2S,3S)-3-Hydroxy-2-methylbutanoyl-CoA <=> 2-Methylbut-2-enoyl-CoA. (2S,3S)-3-Hydroxy-2-methylbutanoyl-CoA <=> 2-Methylbut-2-enoyl-CoA + H2O (R04204, EC 4.2.1.17). Catalysed by 3-hydroxyacyl-CoA dehydrogenase / enoyl-CoA hydratase / 3-hydroxybutyryl-CoA epimerase: INQ41_09680.
* 5-Hydroxykynurenamine <=> 4,6-Dihydroxyquinoline. 5-Hydroxykynurenamine + H2O + Oxygen <=> 4,6-Dihydroxyquinoline + Ammonia + Hydrogen peroxide + H2O (R04908, EC 1.4.3.4). Catalysed by monoamine oxidase: INQ41_12685.
* Se-Methyl-L-selenocysteine <=> Methaneselenol. Se-Methyl-L-selenocysteine + H2O <=> Pyruvate + Ammonia + Methaneselenol (R09366, EC 4.4.1.1). Catalysed by cystathionine gamma-lyase: INQ41_11135.
* L-Selenocysteine <=> L-Selenocystathionine. O-Phosphorylhomoserine + L-Selenocysteine <=> L-Selenocystathionine + Orthophosphate (R04944, EC 2.5.1.48). Catalysed by cystathionine gamma-synthase: metB.
* Selenohomocysteine <=> L-Selenomethionine. Selenohomocysteine + 5-Methyltetrahydropteroyltri-L-glutamate <=> L-Selenomethionine + Tetrahydropteroyltri-L-glutamate (R09365, EC 2.1.1.13). Catalysed by 5-methyltetrahydrofolate--homocysteine methyltransferase: metH.
* L-Selenomethionine <=> Methaneselenol. L-Selenomethionine + H2O <=> Methaneselenol + Ammonia + 2-Oxobutanoate (R04770, EC 4.4.1.1, 4.4.1.11). Catalysed by cystathionine gamma-lyase: INQ41_11135; methionine-gamma-lyase: INQ41_07400.
* L-Selenomethionine <=> Selenomethionyl-tRNA(Met). ATP + L-Selenomethionine + tRNA(Met) <=> AMP + Diphosphate + Selenomethionyl-tRNA(Met) (R04773, EC 6.1.1.10). Catalysed by methionyl-tRNA synthetase: metG (INQ41_08615).
* L-Selenocysteine <=> L-Selenocystathionine. O-Succinyl-L-homoserine + L-Selenocysteine <=> L-Selenocystathionine + Succinate (R04946, EC 2.5.1.48). Catalysed by cystathionine gamma-synthase: metB.
* Guanosine 3'-phosphate <=> Guanosine. Guanosine 3'-phosphate + H2O <=> Guanosine + Orthophosphate (R02148, EC 3.1.3.6). Catalysed by 5'/3'-nucleotidase: surE.
* trans-3-Chloroallyl aldehyde <=> trans-3-Chloro-2-propene-1-ol. trans-3-Chloro-2-propene-1-ol + NAD+ <=> trans-3-Chloroallyl aldehyde + NADH + H+ (R05233, EC 1.1.1.1). Catalysed by S-(hydroxymethyl)glutathione dehydrogenase / alcohol dehydrogenase: INQ41_02005.
* cis-3-Chloroallyl aldehyde <=> cis-3-Chloro-2-propene-1-ol. cis-3-Chloro-2-propene-1-ol + NAD+ <=> cis-3-Chloroallyl aldehyde + NADH + H+ (R05234, EC 1.1.1.1). Catalysed by S-(hydroxymethyl)glutathione dehydrogenase / alcohol dehydrogenase: INQ41_02005.
* cis-2-Chloro-4-carboxymethylenebut-2-en-1,4-olide <=> 2-Chloromaleylacetate. cis-2-Chloro-4-carboxymethylenebut-2-en-1,4-olide + H2O <=> 2-Chloromaleylacetate (R05511, EC 3.1.1.45). Catalysed by carboxymethylenebutenolidase: INQ41_05810, INQ41_08590.
* 1-(1-Alkenyl)-sn-glycero-3-phosphoethanolamine <=> O-1-Alk-1-enyl-2-acyl-sn-glycero-3-phosphoethanolamine. O-1-Alk-1-enyl-2-acyl-sn-glycero-3-phosphoethanolamine + H2O <=> 1-(1-Alkenyl)-sn-glycero-3-phosphoethanolamine + Carboxylate (R07379, EC 3.1.1.4). Catalysed by phospholipase A1/A2: INQ41_06065.
* (R)-Lipoate <=> Lipoyl-AMP. ATP + (R)-Lipoate <=> Diphosphate + Lipoyl-AMP (R07770, EC 6.3.1.20). Catalysed by lipoate---protein ligase: INQ41_07365.
* 4-Fluoromuconolactone <=> 2-Maleylacetate. 4-Fluoromuconolactone + H2O <=> 2-Maleylacetate + Hydrofluoric acid (R08121, EC 3.1.1.45). Catalysed by carboxymethylenebutenolidase: INQ41_05810, INQ41_08590.
* (S)-2-Aminobutanoate <=> 2-Oxobutanoate. (S)-2-Aminobutanoate + 2-Oxoglutarate <=> 2-Oxobutanoate + L-Glutamate (R10991, EC 2.6.1.42). Catalysed by branched-chain amino acid aminotransferase: INQ41_02860.
* (S)-2-Aminobutanoate <=> gamma-L-Glutamyl-L-2-aminobutyrate. ATP + L-Glutamate + (S)-2-Aminobutanoate <=> ADP + Orthophosphate + gamma-L-Glutamyl-L-2-aminobutyrate (R10993, EC 6.3.2.2). Catalysed by glutamate---cysteine ligase: INQ41_11670.
* gamma-L-Glutamyl-L-2-aminobutyrate <=> Ophthalmate. ATP + gamma-L-Glutamyl-L-2-aminobutyrate + Glycine <=> ADP + Orthophosphate + Ophthalmate (R10994, EC 6.3.2.3). Catalysed by glutathione synthase: INQ41_00980, gshB.
* (R)-Lipoate <=> Enzyme N6-(lipoyl)lysine. ATP + (R)-Lipoate + [Lipoyl-carrier protein]-L-lysine <=> Protein N6-(lipoyl)lysine + AMP + Diphosphate (R11143, EC 6.3.1.20). Catalysed by lipoate---protein ligase: INQ41_07365.
* H. pylori KDO2-lipid IVA <=> Stearoyl-KDO2-lipid IVA. Octadecanoyl-[acyl-carrier protein] + H. pylori KDO2-lipid IVA <=> Stearoyl-KDO2-lipid IVA + Acyl-carrier protein (R12193, EC 2.3.1.-). Catalysed by Kdo2-lipid IVA lauroyltransferase/acyltransferase: INQ41_01130, lpxL.
* UDP-N-acetylmuramoyl-L-alanine <=> UDP-N-acetyl-alpha-D-muramoyl-L-alanyl-L-glutamate. ATP + UDP-N-acetylmuramoyl-L-alanine + L-Glutamate <=> ADP + Orthophosphate + UDP-N-acetyl-alpha-D-muramoyl-L-alanyl-L-glutamate (R12272, EC 6.3.2.53). Catalysed by UDP-N-acetylmuramoyl-L-alanine---L-glutamate ligase: INQ41_04415.
* UDP-N-acetyl-alpha-D-muramoyl-L-alanyl-L-glutamate <=> UDP-N-acetylmuramoyl-L-alanyl-D-glutamate. ATP + UDP-N-acetyl-alpha-D-muramoyl-L-alanyl-L-glutamate + H2O <=> AMP + Diphosphate + UDP-N-acetylmuramoyl-L-alanyl-D-glutamate (R12271, EC 5.1.1.23). Catalysed by UDP-N-acetyl-alpha-D-muramoyl-L-alanyl-L-glutamate epimerase: INQ41_04410.
* (R)-Lipoate <=> Lipoylprotein. ATP + (R)-Lipoate + Glycine cleavage system H <=> Lipoylprotein + AMP + Diphosphate (R12433, EC 6.3.1.20). Catalysed by lipoate---protein ligase: INQ41_07365.
* Dihydrolipoate <=> Dihydrolipoyl-AMP. ATP + Dihydrolipoate <=> Dihydrolipoyl-AMP + Diphosphate (R12434). Catalysed by lipoate---protein ligase: INQ41_07365.
* Acyl-[acyl-carrier protein] + Malonyl-[acyl-carrier protein] <=> 3-Oxoacyl-[acyl-carrier protein] + CO2 + Acyl-carrier protein (R02768, EC 2.3.1.179, 2.3.1.41). Catalysed by 3-oxoacyl-[acyl-carrier-protein] synthase I: INQ41_00635, fabB; 3-oxoacyl-[acyl-carrier-protein] synthase II: fabF.

## Other genes on the map
* ccoN (INQ41_11320): cytochrome-c oxidase, cbb3-type subunit I [K00404; EC 7.1.1.9]
* ccoO (INQ41_11325): cytochrome c oxidase cbb3-type subunit II [K00405]
* ccoP (INQ41_11335): cytochrome c oxidase cbb3-type subunit III [K00406]
* petA (INQ41_04500): ubiquinol-cytochrome c reductase iron-sulfur subunit [K00411; EC 7.1.1.8]
* INQ41_04505: cytochrome bc complex cytochrome b subunit [K00412]
* INQ41_01205: fatty acid desaturase [K00507; EC 1.14.19.1]
* atpB (INQ41_11505): F-type H+-transporting ATPase subunit a [K02108]
* INQ41_11495: F0F1 ATP synthase subunit B [K02109]
* atpE (INQ41_11500): F-type H+-transporting ATPase subunit c [K02110]
* INQ41_11485: F0F1 ATP synthase subunit alpha [K02111; EC 7.1.2.2, 7.2.2.1]
* atpD (INQ41_11475): F0F1 ATP synthase subunit beta [K02112; EC 7.1.2.2, 7.2.2.1]
* atpG (INQ41_11480): F-type H+-transporting ATPase subunit gamma [K02115]
* coxB (INQ41_11825): cytochrome c oxidase subunit II [K02275; EC 7.1.1.9]
* INQ41_11805: cytochrome c oxidase subunit 3 [K02276; EC 7.1.1.9]
* INQ41_10475: penicillin-binding protein 2 [K03587; EC 3.4.16.4]
* mtgA (INQ41_03790): monofunctional biosynthetic peptidoglycan transglycosylase [K03814; EC 2.4.99.28]
* mrcB (INQ41_10840): penicillin-binding protein 1B [K05365; EC 2.4.99.28, 3.4.16.4]
* INQ41_03140: penicillin-binding protein 1A [K05366; EC 2.4.99.28, 3.4.16.4]
* mrdA (INQ41_12060): penicillin-binding protein 2 [K05515; EC 3.4.16.4]
* INQ41_12040: D-alanyl-D-alanine carboxypeptidase [K07258; EC 3.4.16.4]
* INQ41_10160: D-alanyl-D-alanine carboxypeptidase family protein [K07260; EC 3.4.17.14]
* INQ41_11280: pyridoxal-dependent decarboxylase [K22330; EC 4.1.1.25]

This pathway is Metabolic pathways - Novilysobacter ciconiae.
KEGG pathway lcic01100

## Modules complete in this genome
* Valine/isoleucine biosynthesis, pyruvate => valine / 2-oxobutanoate => isoleucine (M00019)
* Cysteine biosynthesis, serine => cysteine (M00021)
* Shikimate pathway, phosphoenolpyruvate + erythrose-4P => chorismate (M00022)
* Tryptophan biosynthesis, chorismate => tryptophan (M00023)
* Phenylalanine biosynthesis, chorismate => phenylpyruvate => phenylalanine (M00024)
* Riboflavin biosynthesis, plants and bacteria, GTP => riboflavin/FMN/FAD (M00125)
* Tetrahydrofolate biosynthesis, GTP => THF (M00126)
* Histidine biosynthesis, PRPP => histidine (M00026)
* Ornithine biosynthesis, glutamate => ornithine (M00028)
* Methionine degradation (M00035)
* De novo purine biosynthesis, PRPP + glutamine => IMP (M00048)
* Adenine ribonucleotide biosynthesis, IMP => ADP,ATP (M00049)
* Guanine ribonucleotide biosynthesis, IMP => GDP,GTP (M00050)
* Pyrimidine ribonucleotide biosynthesis, UMP => UDP/UTP,CDP/CTP (M00052)
* Cytochrome c oxidase, cbb3-type (M00156)
* Deoxyribonucleotide biosynthesis, ADP/GDP/CDP/UDP => dATP/dGTP/dCTP/dUTP (M00053)
* Methionine salvage pathway (M00034)
* Leucine degradation, leucine => acetoacetate + acetyl-CoA (M00036)
* beta-Oxidation, acyl-CoA synthesis (M00086)
* CMP-KDO biosynthesis, ribulose-5P => CMP-KDO (M00063)
* Cysteine biosynthesis, homocysteine + serine => cysteine (M00338)
* Tyrosine degradation, tyrosine => homogentisate (M00044)
* Histidine degradation, histidine => N-formiminoglutamate => glutamate (M00045)
* NADH:quinone oxidoreductase, prokaryotes (M00144)
* Succinate dehydrogenase, prokaryotes (M00149)
* Citrate cycle, first carbon oxidation, oxaloacetate => 2-oxoglutarate (M00010)
* Citrate cycle, second carbon oxidation, 2-oxoglutarate => oxaloacetate (M00011)
* Glyoxylate cycle (M00012)
* Glycolysis, core module involving three-carbon compounds (M00002)
* Gluconeogenesis, oxaloacetate => fructose-6P (M00003)
* Pentose phosphate pathway (Pentose phosphate cycle) (M00004)
* PRPP biosynthesis, ribose-5P => PRPP (M00005)
* Pentose phosphate pathway, oxidative phase, glucose-6P => ribulose-5P (M00006)
* Glutathione biosynthesis, glutamate => glutathione (M00118)
* Pentose phosphate pathway, non-oxidative phase, fructose-6P => ribose-5P (M00007)
* Citrate cycle (TCA cycle, Krebs cycle) (M00009)
* Proline biosynthesis, glutamate => proline (M00015)
* Heme biosynthesis, plants and bacteria, glutamate => heme (M00121)
* Cytochrome bc1 complex respiratory unit (M00151)
* Glycine cleavage system (M00621)
* Isoleucine biosynthesis, threonine => 2-oxobutanoate => isoleucine (M00570)
* F-type ATPase, prokaryotes and chloroplasts (M00157)
* Fatty acid biosynthesis, elongation (M00083)
* CAM (Crassulacean acid metabolism), dark (M00168)
* Pyruvate oxidation, pyruvate => acetyl-CoA (M00307)
* beta-Oxidation (M00087)
* Phosphatidylethanolamine (PE) biosynthesis, PA => PS => PE (M00093)
* Arginine biosynthesis, glutamate => acetylcitrulline => arginine (M00845)
* Lipoic acid biosynthesis, plants and bacteria, octanoyl-ACP => dihydrolipoyl-E2/H (M00881)
* Pyrimidine deoxyribonucleotide biosynthesis, UDP => dTTP (M00938)
* Proline degradation, proline => glutamate (M00970)
* UDP-GlcNAc biosynthesis, prokaryotes, Fru-6P => UDP-GlcNAc (M00909)
* UDP-MurNAc biosynthesis, Fru-6P => UDP-MurNAc (M00995)
* PreQ1 biosynthesis, GTP => 7-Aminomethyl-7-deazaguanine (M00988)
* UDP-GlcA/GalA biosynthesis, UDP-Glc => UDP-GlcA => UDP-GalA (M00999)
* UDP-MurNAc biosynthesis, anhMurNAc => UDP-MurNAc (M00996)
* UDP-Galf biosynthesis, UDP-Glc => UDP-Galf (M01004)
* Methylcitrate cycle (M00982)
* GDP-Man biosynthesis, Fru-6P => GDP-Man (M01000)

## Related pathways
* Glycolysis / Gluconeogenesis; Citrate cycle (TCA cycle); Pentose phosphate pathway; Pentose and glucuronate interconversions; Fructose and mannose metabolism; Galactose metabolism; Ascorbate and aldarate metabolism; Fatty acid biosynthesis; Fatty acid degradation; Ubiquinone and other terpenoid-quinone biosynthesis; Oxidative phosphorylation; Arginine biosynthesis; Purine metabolism; Pyrimidine metabolism; Alanine, aspartate and glutamate metabolism; Glycine, serine and threonine metabolism; Monobactam biosynthesis; Cysteine and methionine metabolism; Valine, leucine and isoleucine degradation; Valine, leucine and isoleucine biosynthesis; Lysine biosynthesis; Lysine degradation; Arginine and proline metabolism; Carbapenem biosynthesis; Histidine metabolism; Tyrosine metabolism; Phenylalanine metabolism; Chlorocyclohexane and chlorobenzene degradation; Benzoate degradation; Fluorobenzoate degradation; Tryptophan metabolism; Phenylalanine, tyrosine and tryptophan biosynthesis; Novobiocin biosynthesis; beta-Alanine metabolism; Taurine and hypotaurine metabolism; Selenocompound metabolism; Cyanoamino acid metabolism; D-Amino acid metabolism; Glutathione metabolism; Starch and sucrose metabolism; Amino sugar and nucleotide sugar metabolism; Streptomycin biosynthesis; Polyketide sugar unit biosynthesis; Acarbose and validamycin biosynthesis; Lipopolysaccharide biosynthesis; O-Antigen nucleotide sugar biosynthesis; Exopolysaccharide biosynthesis; Peptidoglycan biosynthesis; Teichoic acid biosynthesis; Glycerolipid metabolism; Inositol phosphate metabolism; Glycerophospholipid metabolism; Ether lipid metabolism; alpha-Linolenic acid metabolism; Pyruvate metabolism; Toluene degradation; Chloroalkane and chloroalkene degradation; Naphthalene degradation; Glyoxylate and dicarboxylate metabolism; Propanoate metabolism; Styrene degradation; Butanoate metabolism; C5-Branched dibasic acid metabolism; One carbon pool by folate; Methane metabolism; Carbon fixation by Calvin cycle; Other carbon fixation pathways; Thiamine metabolism; Riboflavin metabolism; Vitamin B6 metabolism; Nicotinate and nicotinamide metabolism; Pantothenate and CoA biosynthesis; Biotin metabolism; Lipoic acid metabolism; Folate biosynthesis; Porphyrin metabolism; Terpenoid backbone biosynthesis; Pinene, camphor and geraniol degradation; Nitrogen metabolism; Sulfur metabolism; Caprolactam degradation; Biosynthesis of various plant secondary metabolites; Biosynthesis of unsaturated fatty acids
